A KEGG organism pathway
Organism: Helicobacter pylori 908 (Prokaryotes > Bacteria > Campylobacterota > Helicobacter)
The steps and any description are KEGG's general ones. This genome's genes are matched to them by orthology.

## Reaction sequence 1
(1) L-Proline => (S)-1-Pyrroline-5-carboxylate. L-Proline + Quinone <=> (S)-1-Pyrroline-5-carboxylate + Hydroquinone (R01253, EC 1.5.5.2). Catalysed by RHH-type transcriptional regulator, proline utilization regulon repressor / proline dehydrogenase / delta 1-pyrroline-5-carboxylate dehydrogenase: hp908_0059.
(2) (S)-1-Pyrroline-5-carboxylate <=> L-Glutamate 5-semialdehyde. L-Glutamate 5-semialdehyde <=> (S)-1-Pyrroline-5-carboxylate + H2O (R03314). Non-enzymatic.
(3) L-Glutamate 5-semialdehyde => L-Glutamate. L-Glutamate 5-semialdehyde + NADP+ + H2O <=> L-Glutamate + NADPH + H+ (R13148, EC 1.2.1.88). Catalysed by RHH-type transcriptional regulator, proline utilization regulon repressor / proline dehydrogenase / delta 1-pyrroline-5-carboxylate dehydrogenase: hp908_0059.

## Reaction sequence 2 (genes listed for only part of it)
(1) L-Arginine => Agmatine. L-Arginine <=> Agmatine + CO2 (R00566, EC 4.1.1.19). Catalysed by arginine decarboxylase: speA (hp908_1022).
(2) Agmatine => Putrescine. Reaction R01157. No gene is listed for this step.
(3) New starting compound: S-Adenosyl-L-methionine => S-Adenosylmethioninamine. Reaction R00178. No gene is listed for this step.
(4) S-Adenosylmethioninamine + Putrescine => Spermidine. S-Adenosylmethioninamine + Putrescine <=> 5'-Methylthioadenosine + Spermidine (R01920, EC 2.5.1.16). Catalysed by spermidine synthase: speE (hp908_0848).

## Further reactions
(S)-1-Pyrroline-5-carboxylate <=> L-Proline. L-Proline + NADP+ <=> (S)-1-Pyrroline-5-carboxylate + NADPH + H+ (R01251, EC 1.5.1.2). Catalysed by pyrroline-5-carboxylate reductase: proC (hp908_1155).
(S)-1-Pyrroline-5-carboxylate <=> L-Proline. L-Proline + NAD+ <=> (S)-1-Pyrroline-5-carboxylate + NADH + H+ (R01248, EC 1.5.1.2). Catalysed by pyrroline-5-carboxylate reductase: proC.
L-Arginine => L-Ornithine. L-Arginine + H2O <=> L-Ornithine + Urea (R00551, EC 3.5.3.1). Catalysed by arginase: rocF (hp908_1529).
4-Guanidinobutanamide => 4-Guanidinobutanoate. 4-Guanidinobutanamide + H2O <=> 4-Guanidinobutanoate + Ammonia (R03180, EC 3.5.1.4). Catalysed by amidase: amiE (hp908_0308).
Agmatine => N-Carbamoylputrescine. Agmatine + H2O <=> N-Carbamoylputrescine + Ammonia (R01416, EC 3.5.3.12). Catalysed by agmatine deiminase: hp908_0053.
N-Carbamoylputrescine => Putrescine. N-Carbamoylputrescine + H2O <=> Putrescine + CO2 + Ammonia (R01152, EC 3.5.1.53). Catalysed by N-carbamoylputrescine amidase: hp908_0770.
Carboxyspermidine => Spermidine. Carboxyspermidine <=> Spermidine + CO2 (R09081, EC 4.1.1.96). Catalysed by carboxynorspermidine decarboxylase: nspC (hp908_0024).
N1-[(S)-3-amino-3-carboxypropyl]agmatine => N1-(3-Aminopropyl)agmatine. N1-[(S)-3-amino-3-carboxypropyl]agmatine <=> N1-(3-Aminopropyl)agmatine + CO2 (R13284, EC 4.1.1.127). Catalysed by carboxyaminopropylagmatine decarboxylase: nspC.
N-Methylhydantoin <=> N-Carbamoylsarcosine. ATP + N-Methylhydantoin + 2 H2O <=> ADP + Orthophosphate + N-Carbamoylsarcosine (R03187, EC 3.5.2.14). Catalysed by N-methylhydantoinase B: hp908_0701.
L-Glutamate 5-semialdehyde => L-Glutamate. L-Glutamate 5-semialdehyde + NAD+ + H2O <=> L-Glutamate + NADH + H+ (R00245, EC 1.2.1.88). Catalysed by RHH-type transcriptional regulator, proline utilization regulon repressor / proline dehydrogenase / delta 1-pyrroline-5-carboxylate dehydrogenase: hp908_0059.
(S)-1-Pyrroline-5-carboxylate => L-Glutamate. (S)-1-Pyrroline-5-carboxylate + NAD+ + 2 H2O <=> L-Glutamate + NADH + H+ (R00707, EC 1.2.1.88). Catalysed by RHH-type transcriptional regulator, proline utilization regulon repressor / proline dehydrogenase / delta 1-pyrroline-5-carboxylate dehydrogenase: hp908_0059.
L-1-Pyrroline-3-hydroxy-5-carboxylate => Hydroxyproline. Hydroxyproline + NAD+ <=> L-1-Pyrroline-3-hydroxy-5-carboxylate + NADH + H+ (R03291, EC 1.5.1.2). Catalysed by pyrroline-5-carboxylate reductase: proC.
L-1-Pyrroline-3-hydroxy-5-carboxylate => Hydroxyproline. Hydroxyproline + NADP+ <=> L-1-Pyrroline-3-hydroxy-5-carboxylate + NADPH + H+ (R03293, EC 1.5.1.2). Catalysed by pyrroline-5-carboxylate reductase: proC.
L-4-Hydroxyglutamate semialdehyde => L-erythro-4-Hydroxyglutamate. L-erythro-4-Hydroxyglutamate + NADH + H+ <=> L-4-Hydroxyglutamate semialdehyde + NAD+ + H2O (R05051, EC 1.2.1.88). Catalysed by RHH-type transcriptional regulator, proline utilization regulon repressor / proline dehydrogenase / delta 1-pyrroline-5-carboxylate dehydrogenase: hp908_0059.
L-erythro-4-Hydroxyglutamate => (4R)-4-Hydroxy-2-oxoglutarate. L-erythro-4-Hydroxyglutamate + 2-Oxoglutarate <=> (4R)-4-Hydroxy-2-oxoglutarate + L-Glutamate (R05052, EC 2.6.1.1). Catalysed by aspartate aminotransferase: hp908_0683.
L-1-Pyrroline-3-hydroxy-5-carboxylate => L-erythro-4-Hydroxyglutamate. L-1-Pyrroline-3-hydroxy-5-carboxylate + NAD+ + 2 H2O <=> L-erythro-4-Hydroxyglutamate + NADH + H+ (R04444, EC 1.2.1.88). Catalysed by RHH-type transcriptional regulator, proline utilization regulon repressor / proline dehydrogenase / delta 1-pyrroline-5-carboxylate dehydrogenase: hp908_0059.
L-1-Pyrroline-3-hydroxy-5-carboxylate => L-erythro-4-Hydroxyglutamate. L-1-Pyrroline-3-hydroxy-5-carboxylate + NADP+ + 2 H2O <=> L-erythro-4-Hydroxyglutamate + NADPH + H+ (R04445, EC 1.2.1.88). Catalysed by RHH-type transcriptional regulator, proline utilization regulon repressor / proline dehydrogenase / delta 1-pyrroline-5-carboxylate dehydrogenase: hp908_0059.
Carboxynorspermidine => Norspermidine. Carboxynorspermidine <=> Norspermidine + CO2 (R09082, EC 4.1.1.96). Catalysed by carboxynorspermidine decarboxylase: nspC.

The pathway described above: Arginine and proline metabolism - Helicobacter pylori 908
KEGG pathway hpi00330
Class: Metabolism > Amino acid metabolism

## Modules complete in this genome
Proline degradation, proline => glutamate (M00970)
